ABC transporters - Bacillus sp. WP8
KEGG pathway bacw02010
Organism: Bacillus sp. WP8 (Prokaryotes > Bacteria > Bacilli > Bacillus)
Derived from the reference map by orthology, which does not show that the pathway is active here.
Class: Environmental Information Processing > Membrane transport

## Interactions and regulation (reference wiring, genes placed by orthology)
- Key: -> activation, -| inhibition, => induced expression, =| repressed expression, --- binding, -+- dissociation, ..> indirect effect, -/- lost interaction, ... state change.
- Sulfate/Thiosulfate is linked to the complex of cysW + QR42_06030 [cysU] (relation type not given)
- Orthophosphate is linked to the complex of pstB/QR42_11240 [pstB] + QR42_11245 [pstA] + QR42_11250 [pstC] + QR42_11255 [pstS] (relation type not given)
- L-Glutamine is linked to the complex of QR42_17490 [glnQ] + QR42_17495 [glnP] + QR42_17500 [glnH] (relation type not given)
- Teichoic acid is linked to the complex of QR42_16180 [tagH] + QR42_16185 [tagG] (relation type not given)
- Alkanesulfonate is linked to the complex of QR42_04395 [ssuB] + QR42_04405 [ssuC] + QR42_04400 [ssuA] (relation type not given)
- L-Aspartate/L-Glutamate/L-Glutamine is linked to the complex of QR42_12075 [peb1A] + QR42_12080 [peb1B]/QR42_12085 [peb1B] + QR42_12070 [peb1C] (relation type not given)
- Sodium cation is linked to the complex of QR42_01565 [natA] + QR42_01570 [natB] (relation type not given)
- Molybdate is linked to the complex of QR42_15140 [modB] + QR42_15135 [modA] (relation type not given)
- L-Cystine is linked to the complex of QR42_02025 [tcyC] + QR42_01875 [tcyB]/QR42_02030 [tcyB] + QR42_01880 [tcyA]/QR42_02035 [tcyA] (relation type not given)
- L-Cystine is linked to the complex of QR42_11900 [tcyN]/QR42_17035 [tcyN] + QR42_11915 [tcyM]/QR42_17030 [tcyM] + QR42_11910 [tcyL]/QR42_17020 [tcyL] + QR42_11905 [tcyK]/QR42_17025 [tcyK] (relation type not given)
- Bacitracin is linked to the complex of QR42_13080 [bceA] + QR42_13085 [bceB] (relation type not given)
- L-Arginine/L-Lysine/L-Histidine is linked to the complex of QR42_10810 [artP] + QR42_10805 [artQ] + QR42_10800 [artR] (relation type not given)
- S-Methyl-L-cysteine is linked to the complex of QR42_02110 [yxeO] + QR42_02105 [yxeN] + QR42_02100 [yxeM] (relation type not given)
- Maltose/Maltodextrin is linked to QR42_04805 [msmX] (relation type not given)
- Betaine/Choline/L-Proline is linked to the complex of QR42_01660 [proV] + QR42_01665 [proW] + QR42_01670 [proX] (relation type not given)
- Betaine/Choline/L-Proline is linked to the complex of QR42_15335 [opuA]/QR42_18595 [opuA] + QR42_15320 [opuBD]/QR42_15330 [opuBD] + QR42_15325 [opuC]/QR42_18590 [opuC] (relation type not given)
- Galactose oligosaccharide/Cyclomaltodextrin/Maltodextrin is linked to the complex of QR42_04805 [msmX] + QR42_18070 [ganQ] + QR42_18065 [ganP] + QR42_18060 [cycB] (relation type not given)
- Melibiose/Raffinose/Isomaltotriose is linked to the complex of QR42_04805 [msmX] + QR42_08910 [msmG] + QR42_08915 [msmF] + QR42_08920 [msmE] (relation type not given)
- Mannitol/D-Sorbitol is linked to QR42_04805 [msmX] (relation type not given)
- D-Methionine is linked to the complex of QR42_14855 [metN] + QR42_14850 [metI] + QR42_14845 [metQ] (relation type not given)
- Sucrose/Maltose/alpha,alpha-Trehalose is linked to QR42_04805 [msmX] (relation type not given)
- Oligopeptide is linked to the complex of QR42_05545 [oppF] + QR42_05540 [oppD] + QR42_05535 [oppC] + QR42_05530 [oppB] + QR42_05525 [oppA] (relation type not given)
- Dipeptide is linked to the complex of QR42_06145 [dppD] + QR42_06140 [dppC] + QR42_06135 [dppB1] + QR42_06150 [dppE] (relation type not given)
- Nickel(2+) is linked to the complex of QR42_15455 [nikE]/QR42_15580 [nikE] + QR42_15460 [nikD]/QR42_15585 [nikD] + nikC/QR42_15590 [nikC] + QR42_15470 [nikB]/QR42_15595 [nikB] + QR42_15475 [nikA]/QR42_15600 [nikA] (relation type not given)
- Cellobiose is linked to QR42_04805 [msmX] (relation type not given)
- alpha-1,5-L-Arabinobiose/alpha-1,5-L-Arabinotriose/alpha-1,5-L-Arabinotetraose is linked to QR42_04805 [msmX] (relation type not given)
- Chitobiose is linked to QR42_04805 [msmX] (relation type not given)
- Manganese is linked to the complex of QR42_15180 [mntA] + QR42_15185 [mntB] + QR42_15190 [mntC] (relation type not given)
- D-Glucose/D-Mannose is linked to the complex of QR42_04805 [msmX] + QR42_16265 [gtsC] + QR42_16270 [gtsB] + QR42_16275 [gtsA] (relation type not given)
- Adenosine/Inosine/Uridine is linked to the complex of QR42_05340 [bmpA]/QR42_14320 [bmpA] + QR42_14335 [nupC] + QR42_14325 [nupA] + QR42_14330 [nupB] (relation type not given)
- Zinc cation is linked to the complex of QR42_11325 [znuC] + QR42_11320 [znuB] + QR42_13680 [znuA] (relation type not given)
- AI-2/D-Ribose/D-Xylose is linked to the complex of QR42_16410 [rbsA] + rbsC + QR42_16420 [rbsB] (relation type not given)
- Biotin is linked to QR42_12040 [bioY]/QR42_14520 [bioY] (relation type not given)
- Biotin is linked to the complex of QR42_00880 [ecfT]/QR42_17865 [ecfT]/QR42_18335 [ecfT] + cbiO + QR42_12040 [bioY]/QR42_14520 [bioY] (relation type not given)

## Genes
- QR42_06025: sulfate transporter subunit [K23163]
- QR42_06030: sulfate ABC transporter permease [K02046]
- cysW (QR42_06035): sulfate/thiosulfate transporter permease subunit [K02047]
- QR42_04400: sulfonate ABC transporter substrate-binding protein [K15553]
- QR42_04405: ABC transporter permease [K15554]
- QR42_04395: sulfonate ABC transporter ATP-binding protein [K15555; EC 7.6.2.14]
- QR42_15135: molybdenum ABC transporter substrate-binding protein [K02020]
- QR42_15140: molybdenum ABC transporter permease [K02018]
- QR42_01670: glycine/betaine ABC transporter [K02002]
- QR42_01665: glycine/betaine ABC transporter [K02001]
- QR42_01660: glycine/betaine ABC transporter ATP-binding protein [K02000; EC 7.6.2.9]
- QR42_15325: glycine/betaine ABC transporter substrate-binding protein [K05845]
- QR42_18590: glycine/betaine ABC transporter permease [K05845]
- QR42_15320: amino acid ABC transporter permease [K05846]
- QR42_15330: choline ABC transporter permease [K05846]
- QR42_15335: glycine/betaine ABC transporter ATP-binding protein [K05847; EC 7.6.2.9]
- QR42_18595: glycine/betaine ABC transporter ATP-binding protein [K05847; EC 7.6.2.9]
- QR42_04805: sugar ABC transporter ATP-binding protein [K10112; EC 7.5.2.-]
- QR42_18060: cyclodextrin-binding protein [K15770]
- QR42_18065: arabinogalactan ABC transporter permease [K15771]
- QR42_18070: arabinogalactan oligomer transport system permease GanQ [K15772]
- QR42_08920: binding protein msmE [K10117]
- QR42_08915: glycerol-3-phosphate ABC transporter permease [K10118]
- QR42_08910: maltose ABC transporter permease [K10119]
- QR42_05340: ABC transporter substrate-binding protein [K07335]
- QR42_14320: CD4+ T-cell-stimulating antigen [K07335]
- QR42_14330: branched-chain amino acid ABC transporter permease [K23535]
- QR42_14335: sugar ABC transporter permease [K23536]
- QR42_14325: heme ABC transporter ATP-binding protein [K23537]
- QR42_16275: ABC transporter substrate-binding protein [K17315]
- QR42_16270: sugar ABC transporter permease [K17316]
- QR42_16265: ABC transporter permease [K17317]
- QR42_16420: D-ribose transporter subunit RbsB [K10439]
- rbsC (QR42_16415): ribose ABC transporter permease [K10440]
- QR42_16410: D-ribose transporter ATP-binding protein [K10441; EC 7.5.2.7]
- QR42_16405: ribose ABC transporter [K06726; EC 5.4.99.62]
- QR42_11255: phosphate-binding protein [K02040]
- QR42_11250: phosphate ABC transporter permease [K02037]
- QR42_11245: phosphate ABC transporter permease [K02038]
- pstB (QR42_11235): phosphate ABC transporter ATP-binding protein [K02036; EC 7.3.2.1]
- QR42_11240: phosphate ABC transporter ATP-binding protein [K02036; EC 7.3.2.1]
- QR42_17500: glutamine ABC transporter substrate-binding protein [K10036]
- QR42_17495: nickel transporter [K10037]
- QR42_17490: peptide ABC transporter ATP-binding protein [K10038; EC 7.4.2.1]
- QR42_12075: amino acid ABC transporter substrate-binding protein [K10039]
- QR42_12080: glutamine ABC transporter permease [K10040]
- QR42_12085: glutamine ABC transporter permease [K10040]
- QR42_12070: amino acid ABC transporter ATPase [K10041; EC 7.4.2.1]
- QR42_01880: amino acid ABC transporter substrate-binding protein [K02424]
- QR42_02035: L-cystine-binding protein TcyA [K02424]
- QR42_01875: cysteine ABC transporter permease [K10009]
- QR42_02030: cysteine ABC transporter permease [K10009]
- QR42_02025: amino acid ABC transporter ATPase [K10010; EC 7.4.2.1]
- QR42_11905: amino acid ABC transporter substrate-binding protein [K16957]
- QR42_17025: L-cystine-binding protein TcyK [K16957]
- QR42_11910: amino acid ABC transporter permease [K16958]
- QR42_17020: amino acid ABC transporter permease [K16958]
- QR42_11915: ABC transporter permease [K16959]
- QR42_17030: amino acid ABC transporter permease [K16959]
- QR42_11900: amino acid ABC transporter ATP-binding protein [K16960; EC 7.4.2.1]
- QR42_17035: amino acid ABC transporter ATP-binding protein [K16960; EC 7.4.2.1]
- QR42_02100: ABC transporter substrate-binding protein [K16961]
- QR42_02105: ABC transporter permease [K16962]
- QR42_02110: amino acid ABC transporter ATP-binding protein [K16963]
- QR42_10810: ABC transporter substrate-binding protein [K23059]
- QR42_10805: arginine ABC transporter permease [K17077]
- QR42_10800: peptide ABC transporter ATP-binding protein [K23060; EC 7.4.2.1]
- QR42_14845: methionine ABC transporter substrate-binding protein [K02073]
- QR42_14850: methionine ABC transporter permease [K02072]
- QR42_14855: methionine ABC transporter ATP-binding protein [K02071]
- QR42_05525: peptide ABC transporter substrate-binding protein [K15580]
- QR42_05530: peptide ABC transporter permease [K15581]
- QR42_05535: peptide ABC transporter permease [K15582]
- QR42_05540: peptide ABC transporter ATP-binding protein [K15583]
- QR42_05545: peptide ABC transporter ATP-binding protein [K10823]
- QR42_06150: cytochrome C [K16199]
- QR42_06135: peptide ABC transporter permease [K16200]
- QR42_06140: diguanylate cyclase [K16201]
- QR42_06145: peptide ABC transporter ATP-binding protein [K16202]
- QR42_15475: nickel ABC transporter substrate-binding protein [K15584]
- QR42_15600: nickel ABC transporter substrate-binding protein [K15584]
- QR42_15470: nickel transporter permease NikB [K15585]
- QR42_15595: nickel transporter permease NikB [K15585]
- nikC (QR42_15465): nickel transporter permease NikC [K15586]
- QR42_15590: peptide ABC transporter permease [K15586]
- QR42_15460: nickel ABC transporter ATP-binding protein [K15587; EC 7.2.2.11]
- QR42_15585: ABC transporter ATP-binding protein [K15587; EC 7.2.2.11]
- QR42_15455: nickel ABC transporter ATP-binding protein [K10824; EC 7.2.2.11]
- QR42_15580: peptide ABC transporter ATP-binding protein [K10824; EC 7.2.2.11]
- QR42_15190: manganese ABC transporter substrate-binding protein [K19975]
- QR42_15185: manganese ABC transporter permease [K19976]
- QR42_15180: manganese transporter [K19973; EC 7.2.2.5]
- QR42_13680: adhesin [K09815]
- QR42_11320: metal ABC transporter permease [K09816]
- QR42_11325: ABC transporter [K09817; EC 7.2.2.20]
- QR42_12040: biotin biosynthesis protein BioY [K03523]
- QR42_14520: biotin biosynthesis protein BioC [K03523]
- QR42_00880: cobalt ABC transporter permease [K16785]
- QR42_17865: cobalt transporter [K16785]
- QR42_18335: membrane protein [K16785]
- cbiO (QR42_00870): cobalt transporter ATP-binding subunit [K16786; EC 7.-.-.-]
- cbiO (QR42_00875): cobalt transporter ATP-binding subunit [K16787; EC 7.-.-.-]
- QR42_16185: Teichoic acid translocation permease TagG [K09692]
- QR42_16180: teichoic acid ABC transporter ATP-binding protein [K09693; EC 7.5.2.4]
- QR42_01570: protein natB [K09696]
- QR42_01565: ABC transporter ATP-binding protein [K09697; EC 7.2.2.4]
- QR42_13085: bacitracin ABC transporter permease [K11632]
- QR42_13080: bacitracin ABC transporter ATP-binding protein [K11631]
- QR42_15940: cell division protein FtsX [K09811]
- QR42_15945: cell division protein FtsE [K09812]
- QR42_13480: macrolide ABC transporter permease [K16918]
- QR42_13490: ABC transporter ATP-binding protein [K16919]
- QR42_13495: antibiotic ABC transporter ATP-binding protein [K16921]
- QR42_13485: ABC transporter ATP-binding protein [K16920]
- QR42_04780: multidrug ABC transporter ATP-binding protein [K18889]
- QR42_04785: multidrug ABC transporter permease [K18890]
- QR42_09255: multidrug ABC transporter ATP-binding protein [K18887]
- QR42_09260: ABC transporter [K18888]
- QR42_17610: ATP-binding protein [K16012]
- QR42_17615: ATP-binding/permease CydC [K16013]
- QR42_15575: ABC transporter [K19349]
